Steroid metabolism in Homo sapiens
Subsystem of blankName (saracardoso/Metabolic_Models), a genome-scale metabolic model of Homo sapiens. It holds 73 reactions and 92 genes.

1. MAR01644, EC 4.2.1.107
   3alpha,7alpha,12alpha-trihydroxy-5beta-cholest-24-enoyl-CoA + H2O => (24R,25R)3alpha,7alpha,12alpha,24-tetrahydroxy-5beta-cholestanoyl-CoA  (mitochondria)
   Genes: ACAA1 and EHHADH and HSD17B4
   Evidence: PMID 10709654

2. MAR01651, EC 1.1.1.35, 1.1.1.211
   (24R,25R)3alpha,7alpha,12alpha,24-tetrahydroxy-5beta-cholestanoyl-CoA + NAD+ <=> 3alpha,7alpha,12alpha-trihydroxy-5beta-24-oxocholestanoyl-CoA + H+ + NADH  (mitochondria)
   Genes: HSD17B10 and HADHA and HADH
   Evidence: PMID 10709654

3. MAR01920, EC 3.1.6.2
   cholesterol-sulfate + H2O => cholesterol + H+ + sulfate  (cytosol)
   Genes: STS
   Evidence: PMID 1606923, 10049998 Closed in the default model.

4. MAR01924
   cholesterol + STAR => cholesterol-STAR  (cytosol)
   Genes: STARD7 or STARD8 or STARD13 or STAR or STARD9 or STARD4 or STARD5 or STARD6 or STARD10
   Evidence: PMID 15897605 Closed in the default model.

5. MAR01926
   cholesterol-STAR => cholesterol + STAR  (mitochondria)
   Evidence: PMID 16973755 Closed in the default model.

6. MAR01927, EC 1.14.13.-
   cholesterol + H+ + NADPH + O2 => 22beta-hydroxycholesterol + H2O + NADP+  (mitochondria)
   Genes: COQ6 or CYP2E1 or CYP4V2
   Evidence: PMID 9578606, 3024157 Closed in the default model.

7. MAR01928, EC 1.14.15.16
   22beta-hydroxycholesterol + H+ + NADPH + O2 => 20alpha,22beta dihydroxycholesterol + H2O + NADP+  (mitochondria)
   Genes: CYP11A1
   Evidence: PMID 3024157, 9578606 Closed in the default model.

8. MAR01929, EC 1.14.15.16
   20alpha,22beta dihydroxycholesterol + H+ + NADPH + O2 => 2 H2O + isocaproic-aldehyde + NADP+ + pregnenolone  (mitochondria)
   Genes: CYP11A1
   Evidence: PMID 9578606, 3024157 Closed in the default model.

9. MAR07935, EC 1.14.15.6
   cholesterol + H+ + NADPH + 2 O2 => 2 H2O + isocaproic-aldehyde + NADP+ + pregnenolone  (mitochondria)
   Genes: CYP11A1

10. Formation of 21-hydroxypregnenolone (MAR01940), EC 1.14.99.10
   H+ + NADPH + O2 + pregnenolone => 21-hydroxypregnenolone + H2O + NADP+  (cytosol)
   Genes: CYP21A2 Closed in the default model.

11. Formation of 11-deoxycorticosterone (MAR01941), EC 1.1.1.145, 5.3.3.1
   21-hydroxypregnenolone + NAD+ => 11-deoxycorticosterone + H+ + NADH  (cytosol)
   Genes: HSD3B1 or HSD3B2 Closed in the default model.

12. MAR01948, EC 1.14.99.10
   17alpha-hydroxypregnenolone + H+ + NADPH + O2 => 17alpha,21-dihydroxypregnenolone + H2O + NADP+  (cytosol)
   Genes: CYP21A2 Closed in the default model.

13. MAR01949, EC 1.1.1.145, 5.3.3.1
   17alpha,21-dihydroxypregnenolone + NAD+ => 11-deoxycortisol + H+ + NADH  (cytosol)
   Genes: HSD3B1 or HSD3B2 Closed in the default model.

14. MAR01990, EC 1.14.99.10
   cortisol + H2O + NADP+ => 21-deoxycortisol + H+ + NADPH + O2  (cytosol)
   Genes: CYP21A2 Closed in the default model.

15. MAR01991, EC 1.14.99.9
   21-deoxycortisol + H2O + NADP+ => 11beta-hydroxyprogesterone + H+ + NADPH + O2  (cytosol)
   Genes: CYP17A1 Closed in the default model.

16. MAR01992, EC 1.14.99.10
   11beta-hydroxyprogesterone + H+ + NADPH + O2 => corticosterone + H2O + NADP+  (cytosol)
   Genes: CYP21A2

17. MAR02003, EC 1.1.1.213
   3alpha-hydroxy-5alpha-pregnan-20-one + NADP+ <=> 5alpha-pregnane-3,20-dione + H+ + NADPH  (cytosol)
   Genes: AKR1C2 or AKR1C1 or AKR1C3 or AKR1C4

18. MAR02002, EC 1.3.1.30
   5alpha-pregnane-3,20-dione + NADP+ <=> H+ + NADPH + progesterone  (cytosol)
   Genes: SRD5A3 or SRD5A1 or SRD5A2

19. MAR01993, EC 1.14.15.4
   H+ + NADPH + O2 + progesterone => 11beta-hydroxyprogesterone + H2O + NADP+  (cytosol)
   Genes: CYP11B1 or CYP11B2

20. MAR02007, EC 1.14.99.10
   H+ + NADPH + O2 + progesterone => 11-deoxycorticosterone + H2O + NADP+  (cytosol)
   Genes: CYP21A2
   Evidence: PMID 3487786, 3038528

21. MAR07976
   H+ + NADPH + progesterone => 20alpha-hydroxy-4-pregnen-3-one + NADP+  (cytosol)
   Genes: AKR1C1

22. MAR10066
   20alpha-hydroxy-4-pregnen-3-one + NAD+ => H+ + NADH + progesterone  (cytosol)
   Genes: AKR1C1
   Evidence: PMID 11013348, 6935192, 10557352, 8172618 Closed in the default model.

23. MAR02004, EC 1.1.1.50
   5alpha-pregnane-3,20-dione + H+ + NADH <=> allopregnanolone + NAD+  (cytosol)
   Genes: AKR1C4
   Evidence: PMID 12416991

24. MAR02005, EC 1.14.99.10
   allopregnanolone + H+ + NADH + O2 => 21-hydroxyallopregnanolone + H2O + NAD+  (cytosol)
   Genes: CYP21A2
   Evidence: PMID 12376740

25. MAR02009, EC 1.14.15.4
   11-deoxycorticosterone + H+ + NADPH + O2 => corticosterone + H2O + NADP+  (mitochondria)
   Genes: CYP11B1 or CYP11B2
   Evidence: PMID 2592361, 1741400 Closed in the default model.

26. MAR02010, EC 1.14.15.5
   corticosterone + H+ + NADPH + O2 => 18-hydroxycorticosterone + H2O + NADP+  (mitochondria)
   Genes: CYP11B2
   Evidence: PMID 2592361, 2256920 Closed in the default model.

27. MAR02011, EC 1.14.15.5
   18-hydroxycorticosterone + H+ + NADPH + O2 => aldosterone + 2 H2O + NADP+  (mitochondria)
   Genes: CYP11B2
   Evidence: PMID 2592361, 2256920 Closed in the default model.

28. MAR04766, EC 2.4.1.17
   bilirubin + 2 UDP-glucuronate => bilirubin-bisglucuronoside + 2 UDP  (endoplasmic reticulum)
   Genes: UGT2B10 or UGT2A3 or UGT2B28 or UGT3A1 or UGT2B4 or UGT1A6 or UGT3A2 or UGT2B7 or UGT2A1 or UGT2B15 or UGT2B17 or UGT2B11 or UGT1A5 or UGT1A9 or UGT1A1 or UGT1A8 or UGT1A10 or UGT1A3 or UGT1A7 or UGT1A4
   Evidence: PMID 10575553, 12920162, 16399341 Closed in the default model.

29. MAR06795, EC 1.11.1.8
   2 3,5-diiodo-L-tyrosine + H2O2 => dehydroalanine + 2 H2O + thyroxine  (cytosol)
   Genes: TPO Closed in the default model.

30. MAR06796, EC 1.11.1.8
   3,5-diiodo-L-tyrosine + 3-iodo-L-tyrosine + H2O2 => dehydroalanine + 2 H2O + triiodothyronine  (cytosol)
   Genes: TPO Closed in the default model.

31. MAR07930, EC 5.3.3.1
   NAD+ + pregnenolone => H+ + NADH + progesterone  (cytosol)
   Genes: HSD3B1 or HSD3B2 Closed in the default model.

32. MAR07934, EC 1.14.15.5
   11-deoxycorticosterone + H+ + NADPH + 2 O2 => aldosterone + 2 H2O + NADP+  (mitochondria)
   Genes: CYP11B2

33. MAR07936, EC 1.14.99.9
   17alpha-hydroxypregnenolone + H+ + NADPH + 0.5 O2 => acetaldehyde + dehydroepiandrosterone + H2O + NADP+  (endoplasmic reticulum)
   Genes: CYP17A1 Closed in the default model.

34. MAR07954, EC 5.3.3.1
   dehydroepiandrosterone + NAD+ => 4-androstene-3,17-dione + H+ + NADH  (endoplasmic reticulum)
   Genes: HSD3B1 or HSD3B2 Closed in the default model.

35. MAR07940
   4-androstene-3,17-dione + NADPH + 2 O2 => estrone + formate + 2 H2O + NADP+  (endoplasmic reticulum)
   Genes: CYP3A43 or CYP2D6 or CYP3A5 or CYP2C18 or CYP2E1 or CYP2J2 or CYP19A1 or CYP1B1 or CYP2C9 or CYP2C8 or CYP1A1 or CYP1A2 or CYP4B1 or CYP2U1 or CYP3A4 or CYP3A7 or CYP2S1 or CYP4F11 or CYP4Z1 or CYP4F12 or CYP4X1 or CYP4F8 or CYP2B6 or CYP2F1 or CYP2A13 or CYP2A7 or CYP2A6 or CYP3A7-CYP3A51P Closed in the default model.

36. MAR07962, EC 2.4.1.17
   estrone + UDP-glucuronate => estrone-glucuronide + UDP  (endoplasmic reticulum)
   Genes: UGT1A1 or UGT1A8 or UGT1A10 Closed in the default model.

37. MAR07968, EC 1.1.1.62, 1.1.1.64
   estrone + H+ + NADH => estradiol-17beta + NAD+  (endoplasmic reticulum)
   Genes: HSD17B6 or HSD17B2 or HSD17B1 or HSD17B7 or HSD17B12 or HSD17B11 or HSD17B8 Closed in the default model.

38. MAR07648, EC 2.4.1.17
   estradiol-17beta + UDP-glucuronate => estradiol-17beta 3-glucuronide + UDP  (endoplasmic reticulum)
   Genes: UGT2B10 or UGT2A3 or UGT2B28 or UGT3A1 or UGT2B4 or UGT1A6 or UGT3A2 or UGT2B7 or UGT2A1 or UGT2B15 or UGT2B17 or UGT2B11 or UGT1A5 or UGT1A9 or UGT1A1 or UGT1A8 or UGT1A10 or UGT1A3 or UGT1A7 or UGT1A4

39. ESTRr (MAR11368)
   estradiol-17beta + H+ + NADPH + O2 => estriol + H2O + NADP+  (endoplasmic reticulum) Closed in the default model.

40. MAR07984, EC 2.4.1.17
   estriol + UDP-glucuronate => 16-glucuronide-estriol + UDP  (endoplasmic reticulum)
   Genes: UGT2B28 or UGT2B4 or UGT1A1 or UGT1A8 or UGT1A10

41. MAR02041, EC 1.1.1.62, 1.1.1.64
   estrone [endoplasmic reticulum] + H+ [cytosol] + NADPH [endoplasmic reticulum] => estradiol-17beta [endoplasmic reticulum] + NADP+ [endoplasmic reticulum]
   Genes: HSD17B6 or HSD17B2 or HSD17B1 or HSD17B7 or HSD17B12 or HSD17B11 or HSD17B8
   Evidence: PMID 19027824 Closed in the default model.

42. Testicular 17-Beta-Hydroxysteroid Dehydrogenase (MAR01459), EC 1.1.1.62
   estrone + H+ + NADPH => estradiol-17beta + NADP+  (endoplasmic reticulum)
   Genes: HSD17B7
   Evidence: PMID 12732193

43. MAR07955, EC 1.1.1.239
   4-androstene-3,17-dione + H+ + NADH => NAD+ + testosterone  (endoplasmic reticulum)
   Genes: HSD17B6 or HSD17B2 or HSD17B8

44. MAR07941
   NADPH + 2 O2 + testosterone => estradiol-17beta + formate + 2 H2O + NADP+  (endoplasmic reticulum)
   Genes: CYP3A43 or CYP2D6 or CYP3A5 or CYP2C18 or CYP2E1 or CYP2J2 or CYP19A1 or CYP1B1 or CYP2C9 or CYP2C8 or CYP1A1 or CYP1A2 or CYP4B1 or CYP2U1 or CYP3A4 or CYP3A7 or CYP2S1 or CYP4F11 or CYP4Z1 or CYP4F12 or CYP4X1 or CYP4F8 or CYP2B6 or CYP2F1 or CYP2A13 or CYP2A7 or CYP2A6 or CYP3A7-CYP3A51P Closed in the default model.

45. MAR07957, EC 1.14.14.1
   H+ + NADPH + O2 + testosterone => 19-hydroxytestosterone + H2O + NADP+  (endoplasmic reticulum)
   Genes: CYP3A43 or CYP2D6 or CYP3A5 or CYP2C18 or CYP2E1 or CYP2J2 or CYP19A1 or CYP1B1 or CYP2C9 or CYP2C8 or CYP1A1 or CYP1A2 or CYP4B1 or CYP2U1 or CYP3A4 or CYP3A7 or CYP2C19 or CYP2S1 or CYP4F11 or CYP4Z1 or CYP4F12 or CYP4X1 or CYP4F8 or CYP2B6 or CYP2F1 or CYP2A13 or CYP2A7 or CYP2A6 or CYP3A7-CYP3A51P Closed in the default model.

46. MAR07958, EC 1.14.14.1
   H+ + NADPH + O2 + testosterone => 6beta-hydroxytestosterone + H2O + NADP+  (endoplasmic reticulum)
   Genes: CYP3A7 or CYP3A7-CYP3A51P Closed in the default model.

47. MAR07959, EC 2.4.1.17
   testosterone + UDP-glucuronate => testosterone glucuronide + UDP  (endoplasmic reticulum)
   Genes: UGT2B28 or UGT2B7 or UGT2B17 or UGT1A1 or UGT1A8 or UGT1A10

48. MAR07939, EC 5.3.3.1
   17alpha-hydroxypregnenolone + NAD+ => 17alpha-hydroxyprogesterone + H+ + NADH  (endoplasmic reticulum)
   Genes: HSD3B1 or HSD3B2 Closed in the default model.

49. MAR07928, EC 1.14.99.10
   17alpha-hydroxyprogesterone + H+ + NADPH + O2 => 11-deoxycortisol + H2O + NADP+  (endoplasmic reticulum)
   Genes: CYP21A2 Closed in the default model.

50. MAR07938, EC 1.14.99.9
   17alpha-hydroxyprogesterone + H+ + NADPH + 0.5 O2 => 4-androstene-3,17-dione + acetaldehyde + H2O + NADP+  (endoplasmic reticulum)
   Genes: CYP17A1

51. MAR07942, EC 1.1.1.146
   cortisone + H+ + NADPH => cortisol + NADP+  (endoplasmic reticulum)
   Genes: HSD11B1 Closed in the default model.

52. RE2768R (MAR03257), EC 2.3.1.65
   cortisol + H+ + NADPH => 11beta-hydroxyandrost-4-ene-3,17-dione + acetaldehyde + H2O + NADP+  (endoplasmic reticulum)
   Genes: CYP17A1
   Evidence: PMID 10049998

53. MAR07943, EC 1.1.1.-
   cortisone + H+ + NADH => cortisol + NAD+  (endoplasmic reticulum)
   Genes: HSD11B2 Closed in the default model.

54. MAR07945, EC 3.1.6.2
   estrone 3-sulfate + H2O => estrone + H+ + sulfate  (endoplasmic reticulum)
   Genes: STS Closed in the default model.

55. MAR07948, EC 3.1.6.2
   H2O + pregnenolone sulfate => H+ + pregnenolone + sulfate  (endoplasmic reticulum)
   Genes: STS Closed in the default model.

56. MAR07931, EC 5.3.3.1
   NAD+ + pregnenolone => H+ + NADH + progesterone  (endoplasmic reticulum)
   Genes: HSD3B1 or HSD3B2 Closed in the default model.

57. MAR07932, EC 1.14.99.10
   H+ + NADPH + O2 + progesterone => 11-deoxycorticosterone + H2O + NADP+  (endoplasmic reticulum)
   Genes: CYP21A2 Closed in the default model.

58. MAR07937, EC 1.14.99.9
   H+ + NADPH + O2 + progesterone => 17alpha-hydroxyprogesterone + H2O + NADP+  (endoplasmic reticulum)
   Genes: CYP17A1 Closed in the default model.

59. MAR07950, EC 3.1.6.2
   cholesterol-sulfate + H2O => cholesterol + H+ + sulfate  (endoplasmic reticulum)
   Genes: STS Closed in the default model.

60. MAR07952, EC 3.1.6.2
   dehydroepiandrosterone sulfate + H2O => dehydroepiandrosterone + H+ + sulfate  (endoplasmic reticulum)
   Genes: STS Closed in the default model.

61. MAR07965, EC 2.4.1.17
   androsterone + UDP-glucuronate => androsterone-glucuronide + UDP  (endoplasmic reticulum)
   Genes: UGT2B28 or UGT2B7 or UGT2B17 or UGT1A1 or UGT1A8 or UGT1A10

62. MAR07970, EC 1.1.1.270
   androsterone + H+ + NADPH + 1.5 O2 => 16alpha-hydroxydehydroepiandrosterone + 2 H2O + NADP+  (endoplasmic reticulum)
   Genes: HSD17B7

63. MAR07971, EC 5.3.3.1
   16alpha-hydroxydehydroepiandrosterone + H+ + NADH => 5alpha-androstane-3,17-dione + H2O + NAD+  (endoplasmic reticulum)
   Genes: HSD3B1 or HSD3B2

64. MAR07972, EC 5.3.3.1
   16alpha-hydroxydehydroepiandrosterone + H+ + NADPH => 5alpha-androstane-3,17-dione + H2O + NADP+  (endoplasmic reticulum)
   Genes: HSD3B1 or HSD3B2 Closed in the default model.

65. MAR07973, EC 5.3.3.1
   17alpha-hydroxypregnenolone + NAD+ => 17alpha-hydroxyprogesterone + H+ + NADH  (cytosol)
   Genes: HSD3B1 or HSD3B2 Closed in the default model.

66. MAR01989, EC 1.14.15.4
   17alpha-hydroxyprogesterone + H+ + NADPH + O2 => 21-deoxycortisol + H2O + NADP+  (cytosol)
   Genes: CYP11B1 or CYP11B2 Closed in the default model.

67. MAR07974, EC 2.8.2.14
   5-alpha-dihydrotestosterone + PAPS => 5alpha-dihydrotestosterone-sulfate + H+ + PAP  (cytosol)
   Genes: SULT2A1 Closed in the default model.

68. MAR07978, EC 2.8.2.14
   PAPS + testosterone => H+ + PAP + testosterone sulfate  (cytosol)
   Genes: SULT2A1 Closed in the default model.

69. MAR07980, EC 2.4.1.17
   etiocholanolone + UDP-glucuronate => etiocholan-3alpha-ol-17-one 3-glucuronide + UDP  (endoplasmic reticulum)
   Genes: UGT1A1 or UGT1A8 or UGT1A10

70. MAR07987, EC 2.4.1.17
   5-alpha-dihydrotestosterone + UDP-glucuronate => 5alpha-dihydrotestosterone-glucuronide + UDP  (endoplasmic reticulum)
   Genes: UGT2B28 or UGT2B4 or UGT1A1 or UGT1A8 or UGT1A10

71. UDP-Glucuronosyltransferase 1-10 Precursor, Microsomal (MAR01820), EC 2.4.1.17
   bilirubin + UDP-glucuronate => bilirubin-monoglucuronoside + UDP  (endoplasmic reticulum)
   Genes: UGT1A8
   Evidence: PMID 7945246 Closed in the default model.

72. Hydroxylation of Androst-4-Ene-3, 17-Dione (MAR09937), EC 1.14.14.1
   4-androstene-3,17-dione + H+ + NADPH + O2 => H2O + NADP+ + 19-Hydroxyandrost-4-Ene-3,17-Dione  (cytosol)
   Genes: CYP2D6
   Evidence: PMID 21962087 Closed in the default model.

73. ESTR2r (MAR11369), EC 6.2.1.2
   16alpha-hydroxyestrone + H+ + NADH => estriol + NAD+  (endoplasmic reticulum) Closed in the default model.